Path2Models BMID000000140284: Inositol phosphate metabolism
Organism: Brevundimonas subvibrioides (strain ATCC 15264 / DSM 4735 / LMG 14903 / NBRC 16000 / CB 81)
8 reactions and 13 genes.
The model assigns no subsystems; reactions are grouped by the KEGG pathway of their KEGG reaction, so a group may be only a fragment of its pathway. Arrows are two-way because the pipeline did not curate directions.

- glycerone phosphate <-> D-glyceraldehyde 3-phosphate in the intracellular. D-glyceraldehyde-3-phosphate aldose-ketose-isomerase (EC 5.3.1.1), encoded by Bresu_2137 or MetaCyc_GHJJ_2168_MONOMER.
- H2O + 1D-myo-inositol hexakisphosphate <-> 1D-myo-inositol 1,2,4,5,6-pentakisphosphate(10-) + phosphate in the intracellular. myo-Inositol-hexakisphosphate 3-phosphohydrolase (EC 3.1.3.62, 3.1.3.8), encoded by Bresu_0547 or MetaCyc_GHJJ_551_MONOMER.
- H2O + 1D-myo-inositol 4-phosphate(2-) <-> myo-inositol + phosphate in the intracellular. 1D-myo-Inositol 4-phosphate phosphohydrolase (EC 3.1.3.25), encoded by Bresu_1421 or Bresu_1859.
- H2O + 1D-myo-inositol 3-phosphate(2-) <-> myo-inositol + phosphate in the intracellular. 1D-myo-Inositol 3-phosphate phosphohydrolase (EC 3.1.3.25), encoded by Bresu_1421 or Bresu_1859 or MetaCyc_GHJJ_1435_MONOMER or MetaCyc_GHJJ_1883_MONOMER or MetaCyc_GHJJ_1884_MONOMER.
- H2O + 1D-myo-inositol 1-phosphate(2-) <-> myo-inositol + phosphate in the intracellular. 1D-myo-Inositol 1-phosphate phosphohydrolase (EC 3.1.3.25), encoded by Bresu_1421 or Bresu_1859 or MetaCyc_GHJJ_1435_MONOMER or MetaCyc_GHJJ_1883_MONOMER or MetaCyc_GHJJ_1884_MONOMER.
- beta-D-glucose 6-phosphate(2-) <-> 1D-myo-inositol 3-phosphate(2-) in the intracellular. 1D-myo-inositol-3-phosphate lyase (isomerizing) (EC 5.5.1.4), no gene assigned.
- CoA + 3-oxopropanoate + NAD(+) <-> NADH(2-) + CO(2) + acetyl-CoA(4-) in the intracellular. 3-Oxopropanoate:NAD+ oxidoreductase (decarboxylating, CoA-acetylating) (EC 1.2.1.-, 1.2.1.18, 1.2.1.27), encoded by Bresu_0030 or Bresu_2018 or MetaCyc_GHJJ_30_MONOMER or MetaCyc_GHJJ_2049_MONOMER.
- CO(2) + acetyl-CoA(4-) + NADPH <-> CoA + 3-oxopropanoate + NADP(+) in the intracellular. 3-Oxopropanoate:NADP+ oxidoreductase (decarboxylating, CoA-acetylating) (EC 1.2.1.-, 1.2.1.18), encoded by Bresu_0030 or Bresu_2018.

Genes: Bresu_2137, MetaCyc_GHJJ_2168_MONOMER, Bresu_0030, Bresu_2018, MetaCyc_GHJJ_30_MONOMER, MetaCyc_GHJJ_2049_MONOMER, Bresu_1421, Bresu_1859, MetaCyc_GHJJ_1435_MONOMER, MetaCyc_GHJJ_1883_MONOMER, MetaCyc_GHJJ_1884_MONOMER, Bresu_0547, MetaCyc_GHJJ_551_MONOMER